KBase model GCF_001886695.1: Exchange and demand reactions
Organism: Aurantiacibacter gangjinensis
52 reactions.

Boundary reactions, extracellular space, leaves the system: CO2; Gly-Gln; Succinate; Vitamin B12r; Fumarate; Gly-Tyr; Gly-Phe; Galactose; ala-L-asp-L; BET; Gly-Cys; Gly-Leu; ala-L-glu-L; gly-glu-L; met-L-ala-L; Ala-His; Gly-Met; Cys-Gly; ala-L-Thr-L; 4-Hydroxy-benzylalcohol; Ala-Gln; Cd2+; Cbl; L-alanylglycine; Ala-Leu; gly-pro-L; gly-asn-L; L-Glutamate; gly-asp-L; PPi; Vitamin B12; L-Proline.
Boundary reactions, extracellular space, both ways: Fe2+; Co2+; Mg; Zn2+; Mn2+; Cl-; fe3; D-Glucose; NH3; Na+; Phosphate; Ca2+; K+; O2; H+; H2O; Sulfate; Cu2+.
Boundary reactions, cytosol, leaves the system: S-Adenosyl-4-methylthio-2-oxobutanoate; Biomass.